AGORA2 Streptococcus agalactiae MRI Z1 204: Cell wall biosynthesis
Organism: Streptococcus agalactiae MRI Z1 204
60 reactions and 33 genes.

- CMP + 2 H+ + Plasmenylethanolamine ⇌ 1-Alkenyl-2-acylglycerol + CDP-ethanolamine(1-) in the cytosol. R07384, encoded by SAG0117_RS0102690 or WP_000480019.1.
- N-Acetyl-beta-D-mannosaminyl-1,4-N-acetyl-D- glucosaminyldiphosphoundecaprenol + 45 CDPglycerol ⇌ 45 CMP + 45 H+ + Prenol-45n teichoic acid in the cytosol. CDP-glycerol polyglycerophosphate glycerophosphotransferase, no gene assigned.
- 45 D-alanine + 45 ATP + Prenol-45n teichoic acid → 45 AMP + 45 H2O + 45 Diphosphate + Prenol-45n teichoic acid-alanine substituted in the cytosol. D-alanine-polyphosphoribitol ligase, encoded by SAG0117_RS0101200 and SAG0117_RS0101185 and (SAG0117_RS0101195 or dltC [WP_000351975.1]) and SAG0117_RS0101190.
- Peptidoglycan polymer (n-1 subunits) + Prenol-45n teichoic acid-alanine substituted ⇌ glycerol teichoic acid (n=45), linked, D-ala substituted + Undecaprenyl phosphate in the cytosol. Teichoic acid D-alanine substituted export, no gene assigned.
- UDP-N-acetyl-alpha-D-glucosamine(2-) + Undecaprenyl phosphate → UMP + Undecaprenyl diphospho N-acetyl-glucosamine in the cytosol. UDP-N-acetylglucosamine:undecaprenylphosphate N-acetylglucosamine -1-phosphate transferase (EC 2.7.8.33), encoded by SAG0117_RS0107650.
- H2O + 30 UDP-N-acetyl-D-galactosamine(2-) + 30 UDPglucose ⇌ minor teichoic acid (acetylgalactosamine glucose phosphate, n=30) + 30 UDP + 30 UMP in the cytosol. Minor teichoic acid synthesis (n=30), no gene assigned.
- UDP-N-acetylmuramoyl-L-alanyl-gamma-D-glutamyl-L-lysyl-D-alanyl-D-alanine + Undecaprenyl phosphate → Undecaprenyl-diphospho-N-acetylmuramoyl-L-alanyl-gamma-D-glutamyl-L-lysyl-D-alanyl-D-alanine + UMP in the cytosol. phospho-N-acetylmuramoyl-pentapeptide-transferase (gamma-glutamate) (EC 2.7.8.13), encoded by SAG0117_RS0102690 or WP_000480019.1.
- Undecaprenyl-diphospho-N-acetylmuramoyl-L-alanyl-gamma-D-glutamyl-L-lysyl-D-alanyl-D-alanine + UDP-N-acetyl-alpha-D-glucosamine(2-) → H+ + Undecaprenyl-diphospho-N-acetylmuramoyl-(N-acetylglucosamine)-L-alanyl-gamma-D-glutamyl-L-lysyl-D-alanyl-D-alanine + UDP in the cytosol. UDP-N-acetylglucosamine-N-acetylmuramyl-(pentapeptide)pyrophosphoryl-undecaprenol N-acetylglucosamine transferase (EC 2.4.1.227), encoded by QOR44_RS02635 [WP_000516700.1] or SAG0117_RS0106275.
- ATP + Ammonium + Undecaprenyl-diphospho-N-acetylmuramoyl-(N-acetylglucosamine)-L-alanyl-gamma-D-glutamyl-L-lysyl-D-alanyl-D-alanine → ADP + H+ + phosphate + Undecaprenyl-diphospho-N-acetylmuramoyl-(N-acetylglucosamine)-L-alanyl-D-isoglutaminyl-L-lysyl-D-alanyl-D-alanine in the cytosol. glutamine synthetase (uaaGgla) (EC 6.3.1.2), encoded by SAG0117_RS0101320.
- Undecaprenyl phosphate + UDP-N-acetylmuramoyl-L-alanyl-D-glutamyl-meso-2,6-diaminopimeloyl-D-alanyl-D-alanine → Undecaprenyl-diphospho-N-acetylmuramoyl-L-alanyl-D-glutamyl-meso-2,6-diaminopimeloyl-D-alanyl-D-alanine + UMP in the cytosol. phospho-N-acetylmuramoyl-pentapeptide-transferase (meso-2,6-diaminopimelate) (EC 2.7.8.13), encoded by SAG0117_RS0102690 or WP_000480019.1.
- UDP-N-acetyl-alpha-D-glucosamine(2-) + Undecaprenyl-diphospho-N-acetylmuramoyl-L-alanyl-D-glutamyl-meso-2,6-diaminopimeloyl-D-alanyl-D-alanine → H+ + Undecaprenyl-diphospho-N-acetylmuramoyl-(N-acetylglucosamine)-L-ala-D-glu-meso-2,6-diaminopimeloyl-D-ala-D-ala + UDP in the cytosol. UDP-N-acetylglucosamine-N-acetylmuramyl-(pentapeptide)pyrophosphoryl-undecaprenol N-acetylglucosamine transferase (EC 2.4.1.227), encoded by QOR44_RS02635 [WP_000516700.1] or SAG0117_RS0106275.
- ATP + Ammonium + Undecaprenyl-diphospho-N-acetylmuramoyl-(N-acetylglucosamine)-L-ala-D-glu-meso-2,6-diaminopimeloyl-D-ala-D-ala → ADP + H+ + phosphate + Undecaprenyl-diphospho-N-acetylmuramoyl-(N-acetylglucosamine)-L-alanyl-D-glutaminyl-meso-2,6-diaminopimeloyl-D-alanyl-D-alanine in the cytosol. glutamine synthetase (uaagmda) (EC 6.3.1.2), encoded by SAG0117_RS0101320.
- Peptidoglycan polymer (n-1 subunits) + H+ + Undecaprenyl-diphospho-N-acetylmuramoyl-(N-acetylglucosamine)-L-ala-D-glu-meso-2,6-diaminopimeloyl-D-ala-D-ala → Peptidoglycan polymer (n subunits) + CO2 + Undecaprenyl diphosphate in the cytosol. Peptidoglycan subunit synthesis, encoded by SAG0117_RS0108145 or SAG0117_RS0101545 or SAG0117_RS0102640.
- H2O + Undecaprenyl diphosphate → H+ + phosphate + Undecaprenyl phosphate in the cytosol. undecaprenyl-diphosphatase (EC 3.6.1.27), encoded by WP_000905327.1 or SAG0117_RS0107660.
- Peptidoglycan polymer (n-1 subunits) + Prenol-45n teichoic acid-glucose substituted ⇌ glycerol teichoic acid (n=45), linked, glucose substituted + Undecaprenyl phosphate in the cytosol. Teichoic acid glucose substituted export, no gene assigned.
- Peptidoglycan polymer (n-1 subunits) + Prenol-45n teichoic acid ⇌ glycerol teichoic acid (n=45), linked, unsubstituted + Undecaprenyl phosphate in the cytosol. Teichoic acid unsubstituted export, no gene assigned.
- Prenol-45n teichoic acid + 45 UDPglucose ⇌ 45 H+ + Prenol-45n teichoic acid-glucose substituted + 45 UDP in the cytosol. Polyglycerol-phosphate alpha-glucosyltransferase, no gene assigned.
- Ethanolamine → Acetaldehyde + Ammonium in the cytosol. Ethanolamine ammonia-lyase (EC 4.3.1.7), encoded by WP_000893937.1 or SAG0117_RS0103070.
- Acetyl-CoA + D-Glucosamine 1-phosphate → N-Acetyl-D-glucosamine 1-phosphate + CoA + H+ in the cytosol. glucosamine-1-phosphate N-acetyltransferase (EC 2.3.1.157), encoded by 1154841.3.1807_5_4.peg.
- ATP + Ammonium + Undecaprenyl-diphospho-N-acetylmuramoyl-(N-acetylglucosamine)-L-alanyl-D-glutamyl-L-lysyl-D-alanyl-D-alanine → ADP + H+ + phosphate + Undecaprenyl-diphospho-N-acetylmuramoyl-(N-acetylglucosamine)-L-alanyl-D-glutaminyl-L-lysyl-D-alanyl-D-alanine in the cytosol. glutamine synthetase (uaaAgld) (EC 6.3.1.2), encoded by SAG0117_RS0101320.
- Glycerol 3-phosphate + fa6coa,Iso-C16:0 CoA Isohexadecanoyl-CoA ⇌ 1-hexadecanoyl-sn-glycerol 3-phosphate + CoA in the cytosol. Hexadecanoyl(palmitoyl)-glycerol-3-phosphate O-acyltransferase, encoded by WP_001021319.1 or (SAG0117_RS0108730 and SAG0117_RS0102940).
- 1,2-Diisoheptadecanoyl-sn-glycerol + UDPglucose ⇌ H+ + Monoglucosyl-1,2 diisoheptadecanoylglycerol + UDP in the cytosol. isoheptadecanoyl-UDP-glucosyltransferase (monoglucosyl), no gene assigned.
- Monoglucosyl-1,2 diisoheptadecanoylglycerol + UDPglucose ⇌ Diglucosyl-1,2 diisoheptadecanoylglycerol + H+ + UDP in the cytosol. isoheptadecanoyl-UDP-glucosyltransferase (diglucosyl), no gene assigned.
- 24 CDPglycerol + Diglucosyl-1,2 diisoheptadecanoylglycerol ⇌ 24 CMP + 24 H+ + Isoheptadecanoyllipoteichoic acid (n=24), linked, unsubstituted in the cytosol. isoheptadecanoyl-lipoteichoic acid synthesis (n=24), linked, unsubstituted (EC 2.7.8.12), no gene assigned.
- Isoheptadecanoyllipoteichoic acid (n=24), linked, unsubstituted + 24 UDPglucose ⇌ 24 H+ + Isoheptadecanoyllipoteichoic acid (n=24), linked, glucose substituted + 24 UDP in the cytosol. Isoheptadecanoyl-lipoteichoic acid synthesis n=24 linked glucose substituted, no gene assigned.
- 24 D-alanine + 24 ATP + Isoheptadecanoyllipoteichoic acid (n=24), linked, unsubstituted → 24 AMP + 24 H2O + Isoheptadecanoyllipoteichoic acid (n=24), linked, D-alanine substituted + 24 Diphosphate in the cytosol. Isoheptadecanoyl-lipoteichoic acid synthesis n=24 unlinked D-alanine substituted, encoded by SAG0117_RS0101200.
- Isoheptadecanoyllipoteichoic acid (n=24), linked, unsubstituted + 24 UDP-N-acetyl-alpha-D-glucosamine(2-) ⇌ 24 H+ + Isoheptadecanoyllipoteichoic acid (n=24), linked, N-acetyl-D-glucosamine + 24 UDP in the cytosol. isoheptadecanoyl-lipoteichoic acid synthesis (n=24), linked, N-acetylglucosamine substituted (EC 2.7.8.-), encoded by SAG0117_RS0107650.
- D-Glucosamine 1-phosphate ⇌ D-Glucosamine 6-phosphate in the cytosol. phosphoglucosamine mutase (EC 5.4.2.10), encoded by 1154841.3.872_3.peg.
- Glycerol 3-phosphate + Stearoyl-CoA (n-C18:0CoA) → 1-octadecanoyl-sn-glycerol 3-phosphate + CoA in the cytosol. Stearoyl-glycerol-3-phosphate O-acyltransferase, encoded by WP_001021319.1 or (SAG0117_RS0102940 and SAG0117_RS0108730).
- 1,2-Diacyl-sn-glycerol (dioctadecanoyl, n-C18:0) + UDPglucose → H+ + Monoglucosyl-1,2 distearoylglycerol + UDP in the cytosol. Stearoyl-UDP-glucosyltransferase monoglucosyl, no gene assigned.
- Monoglucosyl-1,2 distearoylglycerol + UDPglucose → Diglucosyl-1,2 distearoylglycerol + H+ + UDP in the cytosol. Stearoyl-UDP-glucosyltransferase diglucosyl, no gene assigned.
- 24 CDPglycerol + Diglucosyl-1,2 distearoylglycerol ⇌ 24 CMP + 24 H+ + Stearoyllipoteichoic acid (n=24), linked, unsubstituted in the cytosol. stearoyl-lipoteichoic acid synthesis (n=24), linked, unsubstituted (EC 2.7.8.12), no gene assigned.
- Stearoyllipoteichoic acid (n=24), linked, unsubstituted + 24 UDPglucose ⇌ 24 H+ + Stearoyllipoteichoic acid (n=24), linked, glucose substituted + 24 UDP in the cytosol. Stearoyl-lipoteichoic acsd synthesis n=24 linked glucose substituted, no gene assigned.
- 24 D-alanine + 24 ATP + Stearoyllipoteichoic acid (n=24), linked, unsubstituted → 24 AMP + 24 H2O + 24 Diphosphate + Stearoyllipoteichoic acid (n=24), linked, D-alanine substituted in the cytosol. Stearoyl-lipoteichoic acid synthesis n=24 unlinked D-alanine substituted, encoded by SAG0117_RS0101200.
- Stearoyllipoteichoic acid (n=24), linked, unsubstituted + 24 UDP-N-acetyl-alpha-D-glucosamine(2-) ⇌ 24 H+ + Stearoyllipoteichoic acid (n=24), linked, N-acetyl-D-glucosamine + 24 UDP in the cytosol. stearoyl-lipoteichoic acid synthesis (n=24), linked, N-acetylglucosamine substituted (EC 2.7.8.-), encoded by SAG0117_RS0107650.
- Glycerol 3-phosphate + Tetradecanoyl-CoA (n-C14:0CoA) ⇌ 1-tetradecanoyl-sn-glycerol 3-phosphate + CoA in the cytosol. Tetradecanoyl-CoA(myristoyl)-glycerol-3-phosphate O-acyltransferase, encoded by WP_001021319.1 or (SAG0117_RS0108730 and SAG0117_RS0102940).
- dTDP-4-dehydro-6-deoxy-alpha-D-glucose(2-) → dTDP-4-dehydro-6-deoxy-L-mannose(2-) in the cytosol. DTDP-4-Dehydrorhamnose 3, 5-Epimerase (EC 5.1.3.13), encoded by WP_000139165.1 or SAG0117_RS0100155.
- 24 CDPglycerol + Diglucosyl-1,2 dianteisoheptadecanoylglycerol ⇌ Anteisoheptadecanoyllipoteichoic acid (n=24), linked, unsubstituted + 24 CMP + 24 H+ in the cytosol. anteisoheptadecanoyl-lipoteichoic acid synthesis (n=24), linked, unsubstituted (EC 2.7.8.12), no gene assigned.
- Anteisoheptadecanoyllipoteichoic acid (n=24), linked, unsubstituted + 24 UDPglucose ⇌ Anteisoheptadecanoyllipoteichoic acid (n=24), linked, glucose substituted + 24 H+ + 24 UDP in the cytosol. Anteisoheptadecanoyl-lipoteichoic acid synthesis n=24 linked glucose substituted, no gene assigned.
- Anteisoheptadecanoyllipoteichoic acid (n=24), linked, unsubstituted + 24 D-alanine + 24 ATP → Anteisoheptadecanoyllipoteichoic acid (n=24), linked, D-alanine substituted + 24 AMP + 24 H2O + 24 Diphosphate in the cytosol. Anteisoheptadecanoyl-lipoteichoic acid synthesis n=24 unlinked D-alanine substituted, encoded by SAG0117_RS0101200.
- Anteisoheptadecanoyllipoteichoic acid (n=24), linked, unsubstituted + 24 UDP-N-acetyl-alpha-D-glucosamine(2-) ⇌ Anteisoheptadecanoyllipoteichoic acid (n=24), linked, N-acetyl-D-glucosamine + 24 H+ + 24 UDP in the cytosol. anteisoheptadecanoyl-lipoteichoic acid synthesis (n=24), linked, N-acetylglucosamine substituted (EC 2.7.8.-), encoded by SAG0117_RS0107650.
- 24 D-alanine + 24 ATP + Myristoyllipoteichoic acid (n=24), linked, unsubstituted → 24 AMP + 24 H2O + Myristoyllipoteichoic acid (n=24), linked, D-alanine substituted + 24 Diphosphate in the cytosol. Myristoyl-lipoteichoic acid synthesis n=24 unlinked D-alanine substituted, encoded by SAG0117_RS0101200.
- 24 D-alanine + 24 ATP + Palmitoyllipoteichoic acid (n=24), linked, unsubstituted → 24 AMP + 24 H2O + Palmitoyllipoteichoic acid (n=24), linked, D-alanine substituted + 24 Diphosphate in the cytosol. Palmitoyl-lipoteichoic acid synthesis n=24 unlinked D-alanine substituted, encoded by SAG0117_RS0101200.
- Anteisopentadecanoyllipoteichoic acid (n=24), linked, unsubstituted + 24 D-alanine + 24 ATP → Anteisopentadecanoyllipoteichoic acid (n=24), linked, D-alanine substituted + 24 AMP + 24 H2O + 24 Diphosphate in the cytosol. Anteisopentadecanoyl-lipoteichoic acid synthesis n=24 unlinked D-alanine substituted, encoded by SAG0117_RS0101200.
- 24 D-alanine + 24 ATP + Isotetradecanoyllipoteichoic acid (n=24), linked, unsubstituted → 24 AMP + 24 H2O + Isotetradecanoyllipoteichoic acid (n=24), linked, D-alanine substituted + 24 Diphosphate in the cytosol. Isotetradecanoyl-lipoteichoic acid synthesis n=24 unlinked D-alanine substituted, encoded by SAG0117_RS0101200.
- 24 D-alanine + 24 ATP + Isopentadecanoyllipoteichoic acid (n=24), linked, unsubstituted → 24 AMP + 24 H2O + Isopentadecanoyllipoteichoic acid (n=24), linked, D-alanine substituted + 24 Diphosphate in the cytosol. Isopentadecanoyl-lipoteichoic acid synthesis n=24 unlinked D-alanine substituted, encoded by SAG0117_RS0101200.
- 24 D-alanine + 24 ATP + Isohexadecanoyllipoteichoic acid (n=24), linked, unsubstituted → 24 AMP + 24 H2O + Isohexadecanoyllipoteichoic acid (n=24), linked, D-alanine substituted + 24 Diphosphate in the cytosol. Isohexadecanoyl-lipoteichoic acid synthesis n=24 unlinked D-alanine substituted, encoded by SAG0117_RS0101200.
- Myristoyllipoteichoic acid (n=24), linked, unsubstituted + 24 UDP-N-acetyl-alpha-D-glucosamine(2-) ⇌ 24 H+ + Myristoyllipoteichoic acid (n=24), linked, N-acetyl-D-glucosamine + 24 UDP in the cytosol. myristoyl-lipoteichoic acid synthesis (n=24), linked, N-acetylglucosamine substituted (EC 2.7.8.-), encoded by SAG0117_RS0107650.
- Palmitoyllipoteichoic acid (n=24), linked, unsubstituted + 24 UDP-N-acetyl-alpha-D-glucosamine(2-) ⇌ 24 H+ + Palmitoyllipoteichoic acid (n=24), linked, N-acetyl-D-glucosamine + 24 UDP in the cytosol. palmitoyl-lipoteichoic acid synthesis (n=24), linked, N-acetylglucosamine substituted (EC 2.7.8.-), encoded by SAG0117_RS0107650.
- Anteisopentadecanoyllipoteichoic acid (n=24), linked, unsubstituted + 24 UDP-N-acetyl-alpha-D-glucosamine(2-) ⇌ Anteisopentadecanoyllipoteichoic acid (n=24), linked, N-acetyl-D-glucosamine + 24 H+ + 24 UDP in the cytosol. anteisopentadecanoyl-lipoteichoic acid synthesis (n=24), linked, N-acetylglucosamine substituted (EC 2.7.8.-), encoded by SAG0117_RS0107650.
- Isotetradecanoyllipoteichoic acid (n=24), linked, unsubstituted + 24 UDP-N-acetyl-alpha-D-glucosamine(2-) ⇌ 24 H+ + Isotetradecanoyllipoteichoic acid (n=24), linked, N-acetyl-D-glucosamine + 24 UDP in the cytosol. isotetradecanoyl-lipoteichoic acid synthesis (n=24), linked, N-acetylglucosamine substituted (EC 2.7.8.-), encoded by SAG0117_RS0107650.
- Isopentadecanoyllipoteichoic acid (n=24), linked, unsubstituted + 24 UDP-N-acetyl-alpha-D-glucosamine(2-) ⇌ 24 H+ + Isopentadecanoyllipoteichoic acid (n=24), linked, N-acetyl-D-glucosamine + 24 UDP in the cytosol. isopentadecanoyl-lipoteichoic acid synthesis (n=24), linked, N-acetylglucosamine substituted (EC 2.7.8.-), encoded by SAG0117_RS0107650.
- Isohexadecanoyllipoteichoic acid (n=24), linked, unsubstituted + 24 UDP-N-acetyl-alpha-D-glucosamine(2-) ⇌ 24 H+ + Isohexadecanoyllipoteichoic acid (n=24), linked, N-acetyl-D-glucosamine + 24 UDP in the cytosol. isohexadecanoyl-lipoteichoic acid synthesis (n=24), linked, N-acetylglucosamine substituted (EC 2.7.8.-), encoded by SAG0117_RS0107650.
- H+ + NADPH + UDP-N-acetyl-3-O-(1-carboxyvinyl)-D-glucosamine → NADP+ + UDP-N-acetylmuramate in the cytosol. UDP-N-acetylenolpyruvoylglucosamine reductase (EC 1.1.1.158), encoded by murB [WP_000598027.1] or SAG0117_RS0103325.
- L-alanine + ATP + UDP-N-acetylmuramate → ADP + H+ + phosphate + UDP-N-acetylmuramoyl-L-alanine in the cytosol. UDP-N-acetylmuramoyl-L-alanine synthetase (EC 6.3.2.8), encoded by SAG0117_RS0109580.
- ATP + D-Glutamate + UDP-N-acetylmuramoyl-L-alanine → ADP + H+ + phosphate + UDP-N-acetylmuramoyl-L-alanyl-D-glutamate in the cytosol. UDP-N-acetylmuramoyl-L-alanyl-D-glutamate synthetase (EC 6.3.2.9), encoded by SAG0117_RS0106280 or WP_000849675.1.
- ATP + L-lysine + UDP-N-acetylmuramoyl-L-alanyl-D-glutamate ⇌ ADP + H+ + phosphate + UDP-N-acetylmuramoyl-L-alanyl-alpha-D-glutamyl-L-lysine in the cytosol. UDP-N-acetylmuramoyl-L-alanyl-D-glutamate:L-lysine ligase, encoded by WP_000412417.1 or SAG0117_RS0100285.
- meso-2,6-Diaminoheptanedioate + ATP + UDP-N-acetylmuramoyl-L-alanyl-D-glutamate → ADP + H+ + phosphate + UDP-N-acetylmuramoyl-L-alanyl-D-gamma-glutamyl-meso-2,6-diaminopimelate in the cytosol. UDP-N-acetylmuramoyl-L-alanyl-D-glutamyl-meso-2,6-diaminopimelate synthetase (EC 6.3.2.13), no gene assigned.
- D-Alanyl-D-alanine + ATP + UDP-N-acetylmuramoyl-L-alanyl-D-gamma-glutamyl-meso-2,6-diaminopimelate → ADP + H+ + phosphate + UDP-N-acetylmuramoyl-L-alanyl-D-glutamyl-meso-2,6-diaminopimeloyl-D-alanyl-D-alanine in the cytosol. UDP-N-acetylmuramoyl-L-alanyl-D-glutamyl-meso-2,6-diaminopimeloyl-D-alanyl-D-alanine synthetase (EC 6.3.2.15), no gene assigned.
- Farnesyl diphosphate + 8 Isopentenyl diphosphate → 8 Diphosphate + Undecaprenyl diphosphate in the cytosol. Undecaprenyl diphosphate synthase (EC 2.5.1.31), encoded by SAG0117_RS0102280.

Genes: SAG0117_RS0107650, SAG0117_RS0101200, SAG0117_RS0101185, SAG0117_RS0101195, dltC, SAG0117_RS0101190, WP_000412417.1, SAG0117_RS0100285, SAG0117_RS0102690, WP_000480019.1, WP_000893937.1, SAG0117_RS0103070, 1154841.3.1807_5_4.peg, SAG0117_RS0101320, WP_001021319.1, SAG0117_RS0108730, SAG0117_RS0102940, SAG0117_RS0108145, SAG0117_RS0101545, SAG0117_RS0102640, 1154841.3.872_3.peg, WP_000139165.1, SAG0117_RS0100155, QOR44_RS02635, SAG0117_RS0106275, SAG0117_RS0106280, WP_000849675.1, SAG0117_RS0109580, murB, SAG0117_RS0103325, WP_000905327.1, SAG0117_RS0107660, SAG0117_RS0102280